One subsystem of Path2Models BMID000000140264, a genome-scale metabolic model of Escherichia coli O1:K1 / APEC: 33 reactions and 22 genes.
The model assigns no subsystems; reactions are grouped by the KEGG pathway of their KEGG reaction, so a group may be only a fragment of its pathway. Arrows are two-way because the pipeline did not curate directions.

reaction | equation | compartment | EC | gene rule | PMID
L-serine hydro-lyase [adding 1-C-(indol-3-yl)glycerol 3-phosphate; L-tryptophan and glyceraldehyde-3-phosphate-forming] | H2O + D-glyceraldehyde 3-phosphate + L-tryptophan zwitterion <=> L-serine + (1S,2R)-1-C-(indol-3-yl)glycerol 3-phosphate(2-) | intracellular | 4.2.1.20 | APECO1_421 or APECO1_422 | -
(1S,2R)-1-C-(indol-3-yl)glycerol 3-phosphate D-glyceraldehyde-3-phosphate-lyase | indole + D-glyceraldehyde 3-phosphate <=> (1S,2R)-1-C-(indol-3-yl)glycerol 3-phosphate(2-) | intracellular | 4.1.2.8, 4.2.1.20 | APECO1_421 | -
1-(2-Carboxyphenylamino)-1-deoxy-D-ribulose-5-phosphate carboxy-lyase(cyclizing) | H(+) + 1-(2-carboxylatophenylamino)-1-deoxy-D-ribulose 5-phosphate(3-) <=> CO(2) + H2O + (1S,2R)-1-C-(indol-3-yl)glycerol 3-phosphate(2-) | intracellular | 4.1.1.48 | APECO1_423 | -
prephenate hydro-lyase (decarboxylating; phenylpyruvate-forming) | H(+) + prephenate <=> CO(2) + H2O + keto-phenylpyruvate | intracellular | 1.3.1.12, 4.2.1.51, 4.2.1.91 | APECO1_3934 | -
L-arogenate hydro-lyase (decarboxylating; L-phenylalanine-forming) | H(+) + L-arogenate(1-) <=> CO(2) + H2O + L-phenylalanine | intracellular | 4.2.1.51, 4.2.1.91 | APECO1_3934 | -
Prephenate:NAD+ oxidoreductase(decarboxylating) | prephenate + NAD(+) <=> NADH(2-) + CO(2) + 3-(4-hydroxyphenyl)pyruvate | intracellular | 1.3.1.12, 1.3.1.43, 1.3.1.52 | APECO1_3933 | -
L-tyrosine:2-oxoglutarate aminotransferase | 2-oxoglutarate + L-tyrosine zwitterion <=> 3-(4-hydroxyphenyl)pyruvate + L-glutamate | intracellular | 2.6.1.1, 2.6.1.5, 2.6.1.57, 2.6.1.9 | APECO1_40 or APECO1_1118 or APECO1_2411 | -
Prephenate:NADP+ oxidoreductase(decarboxylating) | CO(2) + 3-(4-hydroxyphenyl)pyruvate + NADPH <=> NADP(+) + prephenate | intracellular | 1.3.1.13, 1.3.1.43 | APECO1_3933 | -
Shikimate:NADP+ 3-oxidoreductase | H(+) + NADPH + 3-Dehydroshikimate <=> NADP(+) + shikimate | intracellular | 1.1.1.25, 1.1.1.282 | APECO1_768 or APECO1_3165 | -
L-quinate:NADP+ 3-oxidoreductase | H(+) + (-)-3-dehydroquinate + NADPH <=> (-)-quinate + NADP(+) | intracellular | 1.1.1.282 | APECO1_768 | -
L-quinate:NAD+ 3-oxidoreductase | H(+) + NADH(2-) + (-)-3-dehydroquinate <=> (-)-quinate + NAD(+) | intracellular | 1.1.1.24, 1.1.1.282 | APECO1_768 | -
shikimate:NAD+ 3-oxidoreductase | H(+) + NADH(2-) + 3-Dehydroshikimate <=> shikimate + NAD(+) | intracellular | 1.1.1.-, 1.1.1.25, 1.1.1.282 | APECO1_768 or APECO1_3165 | -
L-phenylalanine:NAD+ oxidoreductase (deaminating) | H2O + NAD(+) + L-phenylalanine <=> H(+) + NADH(2-) + NH4(+) + keto-phenylpyruvate | intracellular | 1.4.1.20, 1.4.1.9 | APECO1_1118 or APECO1_2411 or APECO1_40 | -
chorismate pyruvate-lyase (amino-accepting; anthranilate-forming) | H(+) + anthranilate + H2O + pyruvate <=> NH4(+) + chorismate(2-) | intracellular | 4.1.3.27 | APECO1_424 or APECO1_425 | -
5-O-(1-Carboxyvinyl)-3-phosphoshikimate phosphate-lyase (chorismate-forming) | chorismate(2-) + phosphate <=> 5-O-(1-carboxylatovinyl)-3-phosphonatoshikimate | intracellular | 4.2.3.5 | APECO1_4235 | -
Phosphoenolpyruvate:3-phosphoshikimate 5-O-(1-carboxyvinyl)-transferase | 3-phosphoshikimate + phosphoenolpyruvate <=> 5-O-(1-carboxylatovinyl)-3-phosphonatoshikimate + phosphate | intracellular | 2.5.1.19 | APECO1_20 | -
Chorismate pyruvate-lyase (amino-accepting) | H(+) + anthranilate + pyruvate + L-glutamate <=> chorismate(2-) + L-glutamine zwitterion | intracellular | 4.1.3.27 | APECO1_424 or APECO1_425 | -
Chorismate pyruvatemutase | chorismate(2-) <=> prephenate | intracellular | 5.4.99.5 | APECO1_3933 or APECO1_3934 | -
L-arogenate:2-oxoglutarate aminotransferase | oxaloacetate + L-arogenate(1-) <=> L-aspartate(1-) + prephenate | intracellular | 2.6.1.57, 2.6.1.78 | APECO1_2411 | -
L-arogenate:2-oxoglutarate aminotransferase | 2-oxoglutarate + L-arogenate(1-) <=> prephenate + L-glutamate | intracellular | 2.6.1.79 | APECO1_2411 | -
L-Phenylalanine:2-oxoglutarate aminotransferase | 2-oxoglutarate + L-phenylalanine <=> keto-phenylpyruvate + L-glutamate | intracellular | 2.6.1.1, 2.6.1.24, 2.6.1.42, 2.6.1.5, 2.6.1.57, 2.6.1.58, 2.6.1.60, 2.6.1.7, 2.6.1.9 | APECO1_2411 or APECO1_1118 or APECO1_40 | -
L-Phenylalanine:oxygen oxidoreductase (deaminating) | H2O + dioxygen + L-phenylalanine <=> NH4(+) + keto-phenylpyruvate + hydrogen peroxide | intracellular | 1.4.3.2 | APECO1_1118 or APECO1_2411 or APECO1_40 | -
L-Tyrosine:oxygen oxidoreductase (deaminating) | H(+) + H2O + dioxygen + L-tyrosine zwitterion <=> H(+) + NH4(+) + 3-(4-hydroxyphenyl)pyruvate + hydrogen peroxide | intracellular | 1.4.3.2 | APECO1_1118 or APECO1_2411 or APECO1_40 | -
L-tyrosine:pyruvate aminotransferase | pyruvate + L-tyrosine zwitterion <=> 3-(4-hydroxyphenyl)pyruvate + L-alanine zwitterion | intracellular | 2.6.1.58 | APECO1_1118 or APECO1_2411 or APECO1_40 | -
L-phenylalanine:pyruvate aminotransferase | pyruvate + L-phenylalanine <=> keto-phenylpyruvate + L-alanine zwitterion | intracellular | 2.6.1.58 | APECO1_1118 or APECO1_2411 or APECO1_40 | -
ATP:shikimate 3-phosphotransferase | H(+) + 3-phosphoshikimate + ADP <=> ATP + shikimate | intracellular | 2.7.1.71 | APECO1_1620 or APECO1_3073 | -
Shikimate:pyrroloquinoline-quinone 3-oxidoreductase | 3-Dehydroshikimate + pyrroloquinoline quinol(3-) <=> pyrroloquinoline quinone + shikimate | intracellular | 1.1.5.8, 1.1.99.25 | APECO1_3165 or APECO1_768 | -
L-serine hydro-lyase (adding indole; L-tryptophan-forming) | H2O + L-tryptophan zwitterion <=> indole + L-serine | intracellular | 4.2.1.122, 4.2.1.20 | APECO1_422 or APECO1_421 | -
Phosphoenolpyruvate:D-erythrose-4-phosphate C-(1-carboxyvinyl)transferase (phosphate hydrolysing, 2-carboxy-2-oxoethyl-forming) | H2O + D-erythrose 4-phosphate(2-) + phosphoenolpyruvate <=> 7-phospho-2-dehydro-3-deoxy-D-arabino-heptonate + phosphate | intracellular | 2.5.1.54, 4.1.2.15 | APECO1_1334 or APECO1_3932 or APECO1_780 or APECO1_O1CoBM134 | -
2-Dehydro-3-deoxy-D-arabino-heptonate 7-phosphate phosphate-lyase (cyclyzing) | (-)-3-dehydroquinate + phosphate <=> 7-phospho-2-dehydro-3-deoxy-D-arabino-heptonate | intracellular | 4.2.3.4, 4.6.1.3 | APECO1_3074 | -
N-(5-Phospho-D-ribosyl)anthranilate:pyrophosphate phosphoribosyl-transferase | anthranilate + 5-phosphoribosyl diphosphate <=> diphosphate(3-) + N-(5-phosphonato-beta-D-ribosyl)anthranilate | intracellular | 2.4.2.18 | APECO1_424 | -
N-(5-Phospho-beta-D-ribosyl)anthranilate ketol-isomerase | N-(5-phosphonato-beta-D-ribosyl)anthranilate <=> 1-(2-carboxylatophenylamino)-1-deoxy-D-ribulose 5-phosphate(3-) | intracellular | 5.3.1.24 | APECO1_423 | -
3-Dehydroquinate hydro-lyase | H2O + 3-Dehydroshikimate <=> (-)-3-dehydroquinate | intracellular | 4.2.1.10 | APECO1_769 | -

Genes: APECO1_421, APECO1_422, APECO1_40, APECO1_1118, APECO1_2411, APECO1_1334, APECO1_3932, APECO1_780, APECO1_O1CoBM134, APECO1_768, APECO1_3165, APECO1_4235, APECO1_423, APECO1_424, APECO1_425, APECO1_3933, APECO1_3934, APECO1_20, APECO1_1620, APECO1_3073, APECO1_769, APECO1_3074

Subsystem: Phenylalanine, tyrosine and tryptophan biosynthesis